One subsystem of AGORA2 Pseudomonas stutzeri CCUG 29243, a genome-scale metabolic model of Pseudomonas stutzeri CCUG 29243, version 2.01: 6 reactions and 8 genes.
Reactions are grouped by the subsystem they have in other AGORA2 strains.

reaction | equation | compartment | EC | gene rule | PMID
N-acetylglutamate synthase | Acetyl-CoA + L-glutamate → N-acetyl-L-glutamate(2-) + CoA + H+ | cytoplasm | 2.3.1.1 | 1196835.3.4038_1.peg or 1196835.3.981_19_1.peg or 1196835.3.981_19_1.peg | -
Acetylornithine deacetylase, reversible | N(2)-acetyl-L-ornithine + H2O ⇌ Acetate + Ornithine | cytoplasm | 3.5.1.14, 3.5.1.16 | 1196835.3.1820_10.peg or 1196835.3.3683_14.peg or 1196835.3.4064_8.peg | -
ornithine carbamoyltransferase | Carbamoyl phosphate + Ornithine ⇌ L-citrulline + H+ + phosphate | cytoplasm | 2.1.3.3 | 1196835.3.1141_21.peg | -
N-acetyl-g-glutamyl-phosphate reductase | 2-acetamido-5-oxopentanoate + NADP+ + phosphate ⇌ N-acetyl-L-gamma-glutamyl phosphate(3-) + H+ + NADPH | cytoplasm | 1.2.1.38 | 1196835.3.3831_5.peg | -
L-Glutamate 5-Semialdehyde Dehydratase (Spontaneous) | L-Glutamate 5-semialdehyde → 1-Pyrroline-5-carboxylate + H2O + H+ | cytoplasm | - | - | -
Spermidine Synthase | S-Adenosylmethioninamine + Putrescine → 5-Methylthioadenosine + H+ + Spermidine | cytoplasm | 2.5.1.16 | A458_RS34685 | -

Subsystem: Urea cycle